One subsystem of AGORA2 Salmonella enterica subsp enterica serovar Enteritidis str CDC 2010K 1445, a genome-scale metabolic model of Salmonella enterica subsp enterica serovar Enteritidis str CDC 2010K 1445, version 2.01: 4 reactions and 4 genes.

- Adenine + 5-Phospho-alpha-D-ribose 1-diphosphate -> AMP + Diphosphate in the cytosol. Adenine Phosphoribosyltransferase (EC 2.4.2.7, 2.4.2.8), encoded by SEEE1445_RS44645. Rhea 16612; KEGG R00190; MetaNetX MNXR95482.
- Guanine + 5-Phospho-alpha-D-ribose 1-diphosphate -> GMP + Diphosphate in the cytosol. Guanine Phosphoribosyltransferase (EC 2.4.2.22, 2.4.2.7, 2.4.2.8), encoded by SEEE1445_RS39190 or SEEE1445_RS45455. Rhea 25427; KEGG R01229; MetaNetX MNXR100409.
- Hypoxanthine + 5-Phospho-alpha-D-ribose 1-diphosphate -> IMP + Diphosphate in the cytosol. Hypoxanthine Phosphoribosyltransferase (Hypoxanthine) (EC 2.4.2.8), encoded by SEEE1445_RS39190. Rhea 17976; KEGG R01132; MetaNetX MNXR100752.
- 5-Phospho-alpha-D-ribose 1-diphosphate + uracil -> Diphosphate + UMP in the cytosol. uracil phosphoribosyltransferase (EC 2.4.2.9), encoded by unknown gene and SEEE1445_RS38190. KEGG R00966; MetaNetX MNXR105142.

Subsystem: Nucleotide salvage pathway